One subsystem of Latilactobacillus_curvatus_ELA214060__testmultiplegenomes.RAST.fbamodel (TheMEMOLab/SalmonMicrobialGenomeAtlas_SMGA), a genome-scale metabolic model of Latilactobacillus curvatus: 6 reactions and 1 gene.
The model file names no subsystems; reactions are grouped by the subsystem or pathway that their identifiers have in BiGG, VMH, KEGG or MetaCyc, so a group may be only a fragment of its pathway.

1. butanoyl CoA acetyl CoA C butanoyltransferase, EC 2.3.1.16, 2.3.1.9
   Acetyl-CoA + Butyryl-CoA <=> CoA + 3-Oxohexanoyl-CoA  (cytosol_0)
   Genes: Latilactobacillus_curvatus_ELA214060__testmultiplegenomes.RAST.CDS.756 or Latilactobacillus_curvatus_ELA214060__testmultiplegenomes.RAST.CDS.756

2. Hexanoyl-CoA:acetyl-CoA C-acyltransferase, EC 2.3.1.16
   Acetyl-CoA + Hexanoyl-CoA <=> CoA + 3-Oxooctanoyl-CoA  (cytosol_0)
   Genes: Latilactobacillus_curvatus_ELA214060__testmultiplegenomes.RAST.CDS.756

3. Octanoyl-CoA:acetyl-CoA C-acyltransferase, EC 2.3.1.16
   Acetyl-CoA + Octanoyl-CoA <=> CoA + 3-Oxodecanoyl-CoA  (cytosol_0)
   Genes: Latilactobacillus_curvatus_ELA214060__testmultiplegenomes.RAST.CDS.756 or Latilactobacillus_curvatus_ELA214060__testmultiplegenomes.RAST.CDS.756

4. myristoyl-CoA:acetylCoA C-myristoyltransferase, EC 2.3.1.155, 2.3.1.16
   Acetyl-CoA + Myristoyl-CoA <=> CoA + 3-Oxopalmitoyl-CoA  (cytosol_0)
   Genes: Latilactobacillus_curvatus_ELA214060__testmultiplegenomes.RAST.CDS.756

5. Decanoyl-CoA:acetyl-CoA C-acyltransferase, EC 2.3.1.16
   Acetyl-CoA + Decanoyl-CoA <=> CoA + 3-Oxododecanoyl-CoA  (cytosol_0)
   Genes: Latilactobacillus_curvatus_ELA214060__testmultiplegenomes.RAST.CDS.756 or Latilactobacillus_curvatus_ELA214060__testmultiplegenomes.RAST.CDS.756

6. Lauroyl-CoA:acetyl-CoA C-acyltransferase, EC 2.3.1.16
   Acetyl-CoA + Lauroyl-CoA <=> CoA + 3-Oxotetradecanoyl-CoA  (cytosol_0)
   Genes: Latilactobacillus_curvatus_ELA214060__testmultiplegenomes.RAST.CDS.756 or Latilactobacillus_curvatus_ELA214060__testmultiplegenomes.RAST.CDS.756

Subsystem: Fatty acid elongation